Porphyrin and chlorophyll metabolism in Streptococcus salivarius (metagenomic species pangenome msp_0380)
Subsystem of Gut microbiome atlas model msp_0380, a genome-scale metabolic model of Streptococcus salivarius (metagenomic species pangenome msp_0380). It holds 35 reactions.
The model file names no subsystems; reactions are grouped by the subsystem or pathway that their identifiers have in BiGG, VMH, KEGG or MetaCyc, so a group may be only a fragment of its pathway.

reaction | equation | compartment | EC | gene rule | PMID
rxn00029: 5-Aminolevulinate hydro-lyase(adding 5-aminolevulinate and | 2 5-Aminolevulinate -> 2 H2O + H+ + Porphobilinogen | cytosol | 4.2.1.24 | - | -
rxn00060: Porphobilinogen ammonia-lyase (polymerizing) | H2O + 4 Porphobilinogen -> 4 NH3 + Hydroxymethylbilane | cytosol | 2.5.1.61, 4.3.1.8 | - | -
rxn02264: Hydroxymethylbilane hydro-lyase(cyclizing) | Hydroxymethylbilane <-> H2O + UroporphyrinogenIII | cytosol | 4.2.1.75 | - | -
rxn02287: S-Adenosyl-L-methionine:uroporphyrin-III C-methyltransferase | 2 S-Adenosyl-L-methionine + UroporphyrinogenIII <-> 2 S-Adenosyl-homocysteine + 2 H+ + Precorrin 2 | cytosol | 2.1.1.107 | - | -
rxn02775: S-Adenosyl-L-methionine:precorrin-4 C20-methyltransferase | S-Adenosyl-L-methionine + H+ + Precorrin 2 <-> S-Adenosyl-homocysteine + Precorrin 3A | cytosol | 2.1.1.130 | - | -
rxn03491: S-Adenosyl-L-methionine:1-precorrin-6Y C5,15-methyltransferase | 2 S-Adenosyl-L-methionine + Precorrin 6B <-> CO2 + 2 S-Adenosyl-homocysteine + 2 H+ + Precorrin 8 | cytosol | 2.1.1.132 | - | -
rxn03513: S-Adenosyl-L-methionine:precorrin-3B C17-methyltransferase | S-Adenosyl-L-methionine + Precorrin 3B <-> S-Adenosyl-homocysteine + 2 H+ + Precorrin 4 | cytosol | 2.1.1.131 | - | -
rxn03514: S-adenosyl-L-methionine:precorrin-4 C11 methyltransferase | S-Adenosyl-L-methionine + Precorrin 4 <-> S-Adenosyl-homocysteine + H+ + Precorrin 5 | cytosol | 2.1.1.133 | - | -
rxn04047: precorrin-3B C17-methyltransferase | S-Adenosyl-L-methionine + Cobalt-precorrin 3 <-> S-Adenosyl-homocysteine + H+ + Cobalt-precorrin 4 | cytosol | 2.1.1.131 | - | -
rxn04048: cobalt-precorrin-4 methyltransferase | S-Adenosyl-L-methionine + Cobalt-precorrin 4 <-> S-Adenosyl-homocysteine + Cobalt-precorrin 5 | cytosol | 2.1.1.133 | - | -
rxn07587 | S-Adenosyl-homocysteine + H+ + Cobalt-precorrin 6 -> S-Adenosyl-L-methionine + Cobalt-precorrin 5B | cytosol | 2.1.1.195 | - | -
rxn04704: coproporphyrinogen-III:S-adenosyl-L-methionine | 2 S-Adenosyl-L-methionine + CoproporphyrinogenIII <-> 2 CO2 + 2 L-Methionine + ProtoporphyrinogenIX + 2 5'-Deoxyadenosine | cytosol | 1.3.99.22 | - | -
rxn14270: S-adenosyl-L-methionine:cobalt-factor-II C20-methyltransferase | S-Adenosyl-L-methionine + Cobalt-precorrin 2 <-> S-Adenosyl-homocysteine + Cobalt-factor III | cytosol | 2.1.1.151 | - | -
rxn07586 | H+ + Acetaldehyde + Cobalt-precorrin 5B -> H2O + Cobalt-precorrin 5 | cytosol | 3.7.1.12 | - | -
rxn02288: Uroporphyrinogen-III carboxy-lyase | 4 H+ + UroporphyrinogenIII <-> 4 CO2 + CoproporphyrinogenIII | cytosol | 4.1.1.37 | - | -
rxn02056: S-Adenosyl-L-methionine:uroporphyrin-III C-methyltransferase | 2 H+ + Siroheme -> Sirohydrochlorin + Fe2+ | cytosol | 4.99.1.4 | - | -
rxn02774: S-Adenosyl-L-methionine:uroporphyrin-III C-methyltransferase | NADH + H+ + Sirohydrochlorin -> NAD + Precorrin 2 | cytosol | 1.3.1.76, 2.1.1.107 | - | -
rxn02897: Nicotinate-nucleotide:dimethylbenzimidazole | Nicotinate ribonucleotide + Dimethylbenzimidazole <-> H+ + Niacin + alpha-Ribazole 5'-phosphate | cytosol | 2.4.2.21 | - | -
rxn03150: alpha-ribazole 5-phosphate phosphatase | H2O + alpha-Ribazole 5'-phosphate -> Phosphate + H+ + alpha-Ribazole | cytosol | 3.1.3.73 | - | -
rxn03538: Adenosylcobalamin 5'-phosphate synthase | alpha-Ribazole + Adenosylcobinamide-GDP <-> GMP + Calomide | cytosol | 2.7.8.26 | - | -
rxn08194: cob(I)alamin adenosyltransferase | ATP + Cbl <-> Calomide + Triphosphate | cytosol | 2.5.1.17 | - | -
rxn03535: ATP:cob(I)yrinic acid-a,c-diamide Cobeta-adenosyltransferase | Triphosphate + Adenosyl cobyrinate diamide -> ATP + Cob(I)yrinate diamide | cytosol | 2.5.1.17 | - | -
rxn05029: ATP:cobinamide Cobeta-adenosyltransferase | Triphosphate + Adenosyl cobinamide -> ATP + Cobinamide | cytosol | 2.5.1.17 | - | -
rxn03384: Uroporphyrinogen I carboxy-lyase | 4 H+ + UroporphyrinogenI <-> 4 CO2 + CoproporphyrinogenI | cytosol | 4.1.1.37 | - | -
rxn03492: precorrin-6Y:NADP+ oxidoreductase | NADP + Precorrin 6B <-> NADPH + H+ + Precorrin 6A | cytosol | 1.3.1.54 | - | -
rxn03536: Adenosyl cobinamide kinase | ADP + H+ + Adenosyl cobinamide phosphate -> ATP + Adenosyl cobinamide | cytosol | 2.7.1.156 | - | -
rxn03537: Adenosyl cobinamide phosphate guanyltransferase | GTP + H+ + Adenosyl cobinamide phosphate <-> PPi + Adenosylcobinamide-GDP | cytosol | 2.7.7.62 | - | -
rxn03540: adenosylcobyric acid synthase (glutamine-hydrolysing) | 4 H2O + 4 ATP + 4 L-Glutamine + Adenosyl cobyrinate diamide <-> 4 ADP + 4 Phosphate + 4 L-Glutamate + 4 H+ + Adenosylcobyric acid | cytosol | 6.3.5.10 | - | -
rxn06887 | 2 H2O + 2 ATP + 2 L-Glutamine + Hydrogenobyrinate <-> 2 ADP + 2 Phosphate + 2 L-Glutamate + 2 H+ + Hydrogenobyrinate diamide | cytosol | 6.3.5.9 | - | -
rxn06937: L-Glutamate:tRNA(Glu) ligase (AMP-forming) | ATP + L-Glutamate + H+ + tRNA-Glu -> PPi + AMP + L-Glutamyl-tRNA-Glu | cytosol | 6.1.1.17, 6.1.1.24 | - | -
rxn06979 | 2 H2O + 2 ATP + 2 L-Glutamine + Cobyrinate <-> 2 ADP + 2 Phosphate + 2 L-Glutamate + 2 H+ + Cob(II)yrinate diamide | cytosol | 6.3.1.- | - | -
rxn04045: sirohydrochlorin cobalt-lyase | Cobalt-precorrin 2 -> 2 H+ + Co2+ + Sirohydrochlorin | cytosol | 4.99.1.3 | - | -
rxn04050: precorrin-6A reductase | NADPH + H+ + Cobalt-precorrin 6 <-> NADP + Cobalt-precorrin 6B | cytosol | 1.3.1.54 | - | -
rxn04385: L-threonine-O-3-phosphate carboxy-lyase | H+ + L-Threonine phosphate -> CO2 + (R)-1-Aminopropan-2-yl phosphate | cytosol | 4.1.1.81 | - | -
rxn04413 | GDP + H+ + Adenosyl cobinamide phosphate -> GTP + Adenosyl cobinamide | cytosol | 2.7.1.156 | - | -